AGORA2 Streptococcus agalactiae CCUG 29376: Purine synthesis
Organism: Streptococcus agalactiae CCUG 29376
11 reactions and 10 genes.

reaction | equation | compartment | EC | gene rule | PMID
adenylsuccinate lyase | N6-(1,2-Dicarboxyethyl)-AMP <=> AMP + Fumarate | cytosol | 4.3.2.2 | (SAG0055_RS115115 or WP_000572890.1) or (SAG0055_RS115115 or WP_000572890.1) | -
adenylosuccinate lyase | (S)-2-[5-Amino-1-(5-phospho-D-ribosyl)imidazole-4-carboxamido]succinate <=> 5-Amino-1-(5-Phospho-D-ribosyl)imidazole-4-carboxamide + Fumarate | cytosol | 4.3.2.2 | (WP_000572890.1 or SAG0055_RS115115) or (SAG0055_RS115115 or WP_000572890.1) | -
Phosphoribosylaminoimidazolecarboxamide Formyltransferase | 10-Formyltetrahydrofolate + 5-Amino-1-(5-Phospho-D-ribosyl)imidazole-4-carboxamide <=> 5-Formamido-1-(5-phospho-D-ribosyl)imidazole-4-carboxamide + 5,6,7,8-Tetrahydrofolate | cytosol | 2.1.2.3 | 1105255.3.1479_12.peg | -
IMP Cyclohydrolase | H2O + IMP <=> 5-Formamido-1-(5-phospho-D-ribosyl)imidazole-4-carboxamide | cytosol | 2.1.2.3, 3.5.4.10 | 1105255.3.1479_12.peg | -
Glutamine Phosphoribosyldiphosphate Amidotransferase | L-glutamine + H2O + 5-Phospho-alpha-D-ribose 1-diphosphate => L-glutamate + Diphosphate + 5-Phospho-beta-D-ribosylamine | cytosol | 2.4.2.14 | 1105255.3.1483.peg | -
phosphoribosylglycinamide synthetase | ATP + Glycine + 5-Phospho-beta-D-ribosylamine => ADP + N1-(5-Phospho-D-ribosyl)glycinamide + H+ + phosphate | cytosol | 6.3.4.13 | 1105255.3.1466.peg | -
phosphoribosylglycinamide formyltransferase, irreversible | 10-Formyltetrahydrofolate + N1-(5-Phospho-D-ribosyl)glycinamide => N2-Formyl-N1-(5-phospho-D-ribosyl)glycinamide + H+ + 5,6,7,8-Tetrahydrofolate | cytosol | 2.1.2.2 | 1105255.3.1481_3.peg | -
Phosphoribosylformylglycinamidine Synthase | ATP + N2-Formyl-N1-(5-phospho-D-ribosyl)glycinamide + L-glutamine + H2O => ADP + 2-(Formamido)-N1-(5-phospho-D-ribosyl)acetamidine + L-glutamate + H+ + phosphate | cytosol | 6.3.5.3 | 1105255.3.1484_5_6.peg or 1105255.3.1484_5_6.peg | -
phosphoribosylaminoimidazole synthase | ATP + 2-(Formamido)-N1-(5-phospho-D-ribosyl)acetamidine => ADP + 5-amino-1-(5-phospho-D-ribosyl)imidazole + 2 H+ + phosphate | cytosol | 6.3.3.1 | 1105255.3.1482_8.peg | -
Phosphoribosylaminoimidazole carboxylase | 5-amino-1-(5-phospho-D-ribosyl)imidazole + ATP + Bicarbonate => 5-amino-1-(5-phospho-D-ribosyl)imidazole-4-carboxylate + ADP + H+ + phosphate | cytosol | 4.1.1.21 | 1105255.3.1464_15.peg | -
phosphoribosylaminoimidazolesuccinocarboxamide synthase | 5-amino-1-(5-phospho-D-ribosyl)imidazole-4-carboxylate + L-aspartate + ATP => (S)-2-[5-Amino-1-(5-phospho-D-ribosyl)imidazole-4-carboxamido]succinate + ADP + H+ + phosphate | cytosol | 6.3.2.6 | 1105255.3.1485_10.peg | -

Genes: SAG0055_RS115115, WP_000572890.1, 1105255.3.1479_12.peg, 1105255.3.1464_15.peg, 1105255.3.1481_3.peg, 1105255.3.1483.peg, 1105255.3.1466.peg, 1105255.3.1482_8.peg, 1105255.3.1485_10.peg, 1105255.3.1484_5_6.peg